AGORA2 Streptococcus lutetiensis 033: Reactions with no subsystem
Organism: Streptococcus lutetiensis 033
4 reactions and 10 genes.

1. ATP synthase (four protons for one ATP) (ATPS4), EC 3.6.3.14
   ADP [cytosol] + 4 H+ [extracellular space] + phosphate [cytosol] → ATP [cytosol] + H2O [cytosol] + 3 H+ [cytosol]
   Genes: g.206799.CDS.597 and g.206799.CDS.302 and g.206799.CDS.683 and g.206799.CDS.396 and g.206799.CDS.631 and g.206799.CDS.698 and g.206799.CDS.459 and unknown gene and g.206799.CDS.615

2. Fe2 NAD oxidoreductase (FE2DH)
   2 Fe2+ + H+ + NAD+ ⇌ 2 Fe3+ + NADH  (cytosol)
   Genes: g.206799.CDS.99

3. biomass099
   0.0079397 10-Formyltetrahydrofolate + 0.0079397 2-Demethylmenaquinone 8 + 0.0079397 5-Methyltetrahydrofolate + 0.0079397 acyl carrier protein + 0.0018061 Peptidoglycan polymer (n subunits) + 0.0079397 Adenosylcobalamin + 0.0018061 Anteisoheptadecanoyllipoteichoic acid (n=24), linked, unsubstituted + 0.0018061 Anteisoheptadecanoyllipoteichoic acid (n=24), linked, N-acetyl-D-glucosamine + 0.0018061 Anteisoheptadecanoyllipoteichoic acid (n=24), linked, D-alanine substituted + 0.0018061 Anteisoheptadecanoyllipoteichoic acid (n=24), linked, glucose substituted + 0.26756 L-alanine + 0.0079397 S-Adenosyl-L-methionine + 0.1934 L-arginine + 0.14833 L-asparagine + 0.14833 L-aspartate + 41.2914 ATP + 0.0079397 calcium(2+) + 0.0079397 Chloride + 0.0085871 cardiolipin (tetraoctadecanoyl, n-C18:0) + 0.0085871 cardiolipin (14-methyl-hexadecanoyl, anteiso-C17) + 0.0085871 cardiolipin (15-methyl-hexadecanoyl, iso-C17) + 0.0079397 CoA + 0.0079397 Co2+ + 0.026124 CTP + 0.0079397 Cu2+ + 0.056954 L-cysteine + 0.016749 dATP + 0.010128 dCTP + 0.010128 dGTP + DNA replication + 0.016749 dTTP + 0.0079397 FAD + 0.0079397 Fe2+ + 0.0079397 Fe3+ + 0.26101 L-glutamine + 0.26101 L-glutamate + 0.40933 Glycine + 0.0018061 glycerol teichoic acid (n=45), linked, unsubstituted + 0.0018061 glycerol teichoic acid (n=45), linked, D-ala substituted + 0.0018061 glycerol teichoic acid (n=45), linked, glucose substituted + 0.0079397 Reduced glutathione + 0.042403 GTP + 41.257 H+ + 0.081948 L-histidine + 0.0018061 Isoheptadecanoyllipoteichoic acid (n=24), linked, unsubstituted + 0.0018061 Isoheptadecanoyllipoteichoic acid (n=24), linked, N-acetyl-D-glucosamine + 0.0018061 Isoheptadecanoyllipoteichoic acid (n=24), linked, D-alanine substituted + 0.0018061 Isoheptadecanoyllipoteichoic acid (n=24), linked, glucose substituted + 0.27043 L-isoleucine + 0.0079397 potassium + 0.34746 L-leucine + 0.3237 L-lysine + 0.1135 L-methionine + 0.0079397 magnesium + 0.0079397 Mn2+ + 0.0079397 Menaquinone 8 + 0.0079397 NAD+ + 0.0079397 NADP+ + 0.0085871 phosphatidylethanolamine (dioctadecanoyl, n-C18:0) + 0.0085871 Phosphatidylethanolamine (14-methyl-hexadecanoyl, anteiso-C17) + 0.0085871 Phosphatidylethanolamine (15-methyl-hexadecanoyl, iso-C17) + 0.0085871 Phosphatidylglycerol (dioctadecanoyl, n-C18:0) + 0.0085871 Phosphatidylglycerol (14-methyl-hexadecanoyl, anteiso-C17) + 0.0085871 Phosphatidylglycerol (15-methyl-hexadecanoyl, iso-C17) + 0.17619 L-phenylalanine + 0.0079397 Protoheme + 0.16103 L-proline + Protein biosynthesis + 0.0079397 Putrescine + 0.0079397 Pyridoxal 5-phosphate + 0.0079397 Ubiquinone-8 + 0.0079397 Riboflavin + RNA transcription + 0.21675 L-serine + 0.0079397 Siroheme + 0.0079397 sulfate + 0.0079397 Spermidine + 0.0018061 Stearoyllipoteichoic acid (n=24), linked, unsubstituted + 0.0018061 Stearoyllipoteichoic acid (n=24), linked, N-acetyl-D-glucosamine + 0.0018061 Stearoyllipoteichoic acid (n=24), linked, D-alanine substituted + 0.0018061 Stearoyllipoteichoic acid (n=24), linked, glucose substituted + 0.0018061 minor teichoic acid (acetylgalactosamine glucose phosphate, n=30) + 0.0079397 5,6,7,8-Tetrahydrofolate + 0.0079397 Thiamine diphosphate + 0.18684 L-threonine + 0.054496 L-tryptophan + 0.11104 L-tyrosine + 0.0018061 Undecaprenyl diphosphate + 0.001806 UDP-D-glucuronate + 0.028225 UTP + 0.30772 L-valine + 0.0079397 Zinc → 0.0072242 Peptidoglycan polymer (n-1 subunits) + 41.257 ADP + 0.0079397 apoprotein + Produced biomass + 0.0079397 Cobinamide + 0.0079397 5,6-Dimethylbenzimidazole + 45.354 H2O + 41.2491 phosphate + 0.1849 Diphosphate  (cytosol)

4. flavin reductase (NAD) (FLVRx), EC 1.5.1.36, 1.5.1.41
   H+ + NADH + Riboflavin → NAD+ + Reduced riboflavin  (cytosol)
   Genes: g.206799.CDS.38

Genes: g.206799.CDS.597, g.206799.CDS.302, g.206799.CDS.683, g.206799.CDS.396, g.206799.CDS.631, g.206799.CDS.698, g.206799.CDS.459, g.206799.CDS.615, g.206799.CDS.99, g.206799.CDS.38